One subsystem of The Consensus Genome-Scale Metabolic Model of Yeast (hongzhonglu/digital_cell_course), a genome-scale metabolic model of Saccharomyces cerevisiae S288C: 14 reactions and 10 genes.

1. hydroxymethylglutaryl CoA synthase, EC 2.3.3.10
   acetoacetyl-CoA + acetyl-CoA + H2O → 3-hydroxy-3-methylglutaryl-CoA + coenzyme A + H+  (cytoplasm)
   Genes: ERG13 [YML126C]
   Note: alternative MetaNetX ID MNXR100660 (PR #220)

2. hydroxymethylglutaryl CoA reductase, EC 1.1.1.34
   3-hydroxy-3-methylglutaryl-CoA + 2 H+ + 2 NADPH → (R)-mevalonate + coenzyme A + 2 NADP(+)  (cytoplasm)
   Genes: HMG2 [YLR450W] or HMG1 [YML075C]
   Note: alternative MetaNetX ID MNXR100659 (PR #220)

3. mevalonate kinase (atp), EC 2.7.1.36
   (R)-mevalonate + ATP → (R)-5-phosphomevalonic acid + ADP + H+  (cytoplasm)
   Genes: ERG12 [YMR208W]

4. phosphomevalonate kinase, EC 2.7.4.2
   (R)-5-phosphomevalonic acid + ATP → (R)-5-diphosphomevalonic acid + ADP  (cytoplasm)
   Genes: ERG8 [YMR220W]

5. mevalonate pyrophoshate decarboxylase, EC 4.1.1.33
   (R)-5-diphosphomevalonic acid + ATP → ADP + carbon dioxide + isopentenyl diphosphate + phosphate  (cytoplasm)
   Genes: MVD1 [YNR043W]

6. dimethylallyltranstransferase, EC 2.5.1.1, 2.5.1.10
   isopentenyl diphosphate + prenyl diphosphate(3-) → diphosphate + geranyl diphosphate  (cytoplasm)
   Genes: ERG20 [YJL167W]

7. geranyltranstransferase, EC 2.5.1.1, 2.5.1.10
   geranyl diphosphate + isopentenyl diphosphate → farnesyl diphosphate + diphosphate  (cytoplasm)
   Genes: ERG20 [YJL167W]

8. isopentenyl-diphosphate D-isomerase, EC 5.3.3.2
   isopentenyl diphosphate ⇌ prenyl diphosphate(3-)  (cytoplasm)
   Genes: IDI1 [YPL117C]

9. mevalonate kinase (ctp), EC 2.7.1.36
   (R)-mevalonate + CTP → (R)-5-phosphomevalonic acid + CDP + H+  (cytoplasm)
   Genes: ERG12 [YMR208W]

10. mevalonate kinase (gtp), EC 2.7.1.36
   (R)-mevalonate + GTP → (R)-5-phosphomevalonic acid + GDP + H+  (cytoplasm)
   Genes: ERG12 [YMR208W]

11. mevalonate kinase (UTP), EC 2.7.1.36
   (R)-mevalonate + UTP → (R)-5-phosphomevalonic acid + H+ + UDP  (cytoplasm)
   Genes: ERG12 [YMR208W]

12. hydroxymethylglutaryl CoA synthase, EC 2.3.3.10
   acetoacetyl-CoA + acetyl-CoA + H2O → 3-hydroxy-3-methylglutaryl-CoA + coenzyme A + H+  (mitochondrion)
   Genes: ERG13 [YML126C]

13. trans-pentaprenyltranstransferase, EC 2.5.1.-
   isopentenyl diphosphate + pentaprenyl diphosphate → diphosphate + hexaprenyl diphosphate  (mitochondrion)
   Genes: COQ1 [YBR003W]
   Evidence: PMID 2198286

14. S-Adenosyl-L-methionine:protein-C-terminal-S-farnesyl-L-cysteine O-methyltransferase, EC 2.1.1.100
   S-adenosyl-L-methionine + Protein C-terminal S-farnesyl-L-cysteine ⇌ S-adenosyl-L-homocysteine + Protein C-terminal S-farnesyl-L-cysteine methyl ester  (cytoplasm)
   Genes: STE14 [YDR410C]
   Note: added after new annotation (PR #142)

Genes: ERG20, HMG2, HMG1, ERG13, IDI1, ERG12, MVD1, ERG8, COQ1, STE14

Subsystem: Terpenoid backbone biosynthesis